# Cardiolipin Biosynthesis CL(20:4(5Z,8Z,11Z,14Z)/16:0/22:5(4Z,7Z,10Z,13Z,16Z)/20:4(5Z,8Z,11Z,14Z)) (SMP0095058, PW096079)

Organism: Rattus norvegicus
Category: Metabolic

## Description
Cardiolipin (CL) is an important component of the inner mitochondrial membrane where it constitutes about 20% of the total lipid composition. It is essential for the optimal function of numerous enzymes that are involved in mitochondrial energy metabolism (Wikipedia). Cardiolipin biosynthesis occurs mainly in the mitochondria, but there also exists an alternative synthesis route for CDP-diacylglycerol that takes place in the endoplasmic reticulum. This second route may supplement this pathway. All membrane-localized enzymes are coloured dark green in the image. First, dihydroxyacetone phosphate (or glycerone phosphate) from glycolysis is used by the cytosolic enzyme glycerol-3-phosphate dehydrogenase [NAD(+)] to synthesize sn-glycerol 3-phosphate. Second, the mitochondrial outer membrane enzyme glycerol-3-phosphate acyltransferase esterifies an acyl-group to the sn-1 position of sn-glycerol 3-phosphate to form 1-acyl-sn-glycerol 3-phosphate (lysophosphatidic acid or LPA). Third, the enzyme 1-acyl-sn-glycerol-3-phosphate acyltransferase converts LPA into phosphatidic acid (PA or 1,2-diacyl-sn-glycerol 3-phosphate) by esterifying an acyl-group to the sn-2 position of the glycerol backbone. PA is then transferred to the inner mitochondrial membrane to continue cardiolipin synthesis. Fourth, magnesium-dependent phosphatidate cytidylyltransferase catalyzes the conversion of PA into CDP-diacylglycerol. Fifth, CDP-diacylglycerol--glycerol-3-phosphate 3-phosphatidyltransferase synthesizes phosphatidylglycerophosphate (PGP). Sixth, phosphatidylglycerophosphatase and protein-tyrosine phosphatase dephosphorylates PGP to form phosphatidylglycerol (PG). Last, cardiolipin synthase catalyzes the synthesis of cardiolipin by transferring a phosphatidyl group from a second CDP-diacylglycerol to PG. It requires a divalent metal cation cofactor.

## Reactions and transport
1. NADH + Dihydroxyacetone phosphate + Hydrogen Ion => NAD + Glycerol 3-phosphate; enzyme: Glycerol-3-phosphate dehydrogenase [NAD(+)], cytoplasmic (Gpd1l)
2. Arachidonyl-CoA + Glycerol 3-phosphate => Coenzyme A + LPA(20:4(5Z,8Z,11Z,14Z)/0:0); enzyme: Glycerol-3-phosphate acyltransferase 2, mitochondrial (Gpat2)
3. LPA(20:4(5Z,8Z,11Z,14Z)/0:0) + Palmityl-CoA => Coenzyme A + PA(20:4(5Z,8Z,11Z,14Z)/16:0); enzyme: 1-acylglycerol-3-phosphate O-acyltransferase 1
4. Transport: PA(20:4(5Z,8Z,11Z,14Z)/16:0) [Mitochondrial Outer Membrane] => PA(20:4(5Z,8Z,11Z,14Z)/16:0) [Mitochondrial Inner Membrane]
5. Cytidine triphosphate + PA(20:4(5Z,8Z,11Z,14Z)/16:0) => Pyrophosphate + CDP-DG(20:4(5Z,8Z,11Z,14Z)/16:0); enzyme: Phosphatidate cytidylyltransferase (Cds2); EC 2.7.7.41
6. Glycerol 3-phosphate + CDP-DG(20:4(5Z,8Z,11Z,14Z)/16:0) => Cytidine monophosphate + PGP(20:4(5Z,8Z,11Z,14Z)/16:0); enzyme: CDP-diacylglycerol--glycerol-3-phosphate 3-phosphatidyltransferase (Pgs1); EC 2.7.8.5
7. Water + PGP(20:4(5Z,8Z,11Z,14Z)/16:0) => PG(20:4(5Z,8Z,11Z,14Z)/16:0) + Phosphate; enzyme: Phosphatidylglycerophosphatase and protein-tyrosine phosphatase 1 (Ptpmt1)
8. CDP-DG(22:5(4Z,7Z,10Z,13Z,16Z)/20:4(5Z,8Z,11Z,14Z)) + PG(20:4(5Z,8Z,11Z,14Z)/16:0) => Cytidine monophosphate + CL(20:4(5Z,8Z,11Z,14Z)/16:0/22:5(4Z,7Z,10Z,13Z,16Z)/20:4(5Z,8Z,11Z,14Z)); enzyme: Cardiolipin synthase (CMP-forming) (Crls1)

## Linked pathways
Glycolysis via Dihydroxyacetone phosphate

## Proteins
Phosphatidate cytidylyltransferase (Cds2, G3V8W2); Phosphatidylglycerophosphatase and protein-tyrosine phosphatase 1 (Ptpmt1, G3V7B6); CDP-diacylglycerol--glycerol-3-phosphate 3-phosphatidyltransferase (Pgs1, D4A5W8); Cardiolipin synthase (CMP-forming) (Crls1, Q5U2V5); Glycerol-3-phosphate dehydrogenase [NAD(+)] (Gpd1l, D3ZAP9); Glycerol-3-phosphate acyltransferase 2, mitochondrial (Gpat2, D3ZI76); 1-acylglycerol-3-phosphate O-acyltransferase 1

## Metabolites
Arachidonyl-CoA; CDP-DG(20:4(5Z,8Z,11Z,14Z)/16:0); CDP-DG(22:5(4Z,7Z,10Z,13Z,16Z)/20:4(5Z,8Z,11Z,14Z)); CL(20:4(5Z,8Z,11Z,14Z)/16:0/22:5(4Z,7Z,10Z,13Z,16Z)/20:4(5Z,8Z,11Z,14Z)); Coenzyme A; Cytidine monophosphate; Cytidine triphosphate; Dihydroxyacetone phosphate; Glycerol 3-phosphate; Hydrogen Ion; LPA(20:4(5Z,8Z,11Z,14Z)/0:0); NAD; NADH; PA(20:4(5Z,8Z,11Z,14Z)/16:0); PG(20:4(5Z,8Z,11Z,14Z)/16:0); PGP(20:4(5Z,8Z,11Z,14Z)/16:0); Palmityl-CoA; Phosphate; Pyrophosphate; Water